A KEGG organism pathway
Organism: Pteropus vampyrus (Indian flying fox) (Eukaryotes > Animals > Mammals > Chiroptera)
The steps and any description are KEGG's general ones. This genome's genes are matched to them by orthology.

[Interactions and regulation (reference wiring, genes placed by orthology)]
* IFNG binds IFNGR1/IFNGR2.
* IFNGR1/IFNGR2 binds JAK1/JAK2.
* JAK1/JAK2 activates STAT1 by phosphorylation.
* STAT1 activates CIITA.
* STAT1 induces expression of NOS2.
* CIITA induces expression of 120597570 [MHC2] group (120597570 [MHC2], 120597603 [MHC2], 120597605 [MHC2], 120597654 [MHC2], 120597655 [MHC2], 120597657 [MHC2], 120597658 [MHC2], 120597659 [MHC2], 120597661 [MHC2], 120597662 [MHC2], 120597678 [MHC2], 120597680 [MHC2]).
* LY96 binds TLR4.
* TLR4 activates MYD88.
* MYD88 activates IRAK1/IRAK4.
* IRAK1/IRAK4 activates TRAF6.
* TRAF6 activates the complex of TAB1/TAB2 + MAP3K7.
* SOCS1 inhibits JAK1/JAK2 by binding.
* LAMC1 group (LAMC1, LAMB1, LAMA1, LAMA2, LAMA3, LAMA5, LAMA4, LAMB2, LAMB3, LAMB4, LAMC2, LAMC3) binds ITGA6/ITGB1.
* HSPA8 group (HSPA8, HSPA1B, HSPA1A, 120618911 [HSPA1_6_8]) binds TLR2.
* TLR2 activates MYD88.
* MAP3K7 activates MAP2K3/MAP2K6 and CHUK/IKBKB/IKBKG by phosphorylation.
* MAP3K7 indirectly activates MAPK10/MAPK8/MAPK9 and MAPK1/MAPK3 by phosphorylation.
* MAP2K3/MAP2K6 activates MAPK13 group (MAPK13, MAPK14, MAPK12, MAPK11) by phosphorylation.
* CHUK/IKBKB/IKBKG phosphorylates NFKBIA/NFKBIB.
* NFKBIA/NFKBIB dissociates from NFKB1/RELA.
* NFKB1/RELA induces expression of NOS2, IL12A/IL12B, TNF, BCL2/BCL2L1 and BIRC3 group (BIRC3, BIRC2, BIRC7, 120612220 [XIAP]).
* BIRC3 group inhibits CASP9 and CASP3.
* CASP9 activates CASP3.
* TNF binds TNFRSF1A.
* TNFRSF1A indirectly activates CASP8.
* CASP8 activates CASP3.
* CD40LG binds CD40.
* CD40 indirectly induces expression of IL12A/IL12B.
* GNAI2 group (GNAI2, GNAI3, GNAI1, GNAO1) indirectly activates PIK3CG/PIK3R6/PIK3R5.
* PIK3CG/PIK3R6/PIK3R5 activates PDPK1 via Phosphatidylinositol-3,4,5-trisphosphate.
* PDPK1 activates AKT2/AKT1/AKT3 by phosphorylation.
* AKT2/AKT1/AKT3 inhibits BAD by phosphorylation.
* 120597089 [CYC]/120602359 [CYC] activates CASP9.
* PPIF activates 120582274 [CCR5].
* 120582274 [CCR5] activates GNAI2 group.
* GNAI2 group indirectly induces expression of IL12A/IL12B.
* ALOX5 is linked to Lipoxin A4 (relation type not given).
* IL10 binds IL10RA/IL10RB.
* IL10RA/IL10RB binds JAK1/TYK2.
* JAK1/TYK2 activates STAT3 by phosphorylation.
* STAT3 indirectly represses expression of IL12A/IL12B.

[Genes]
* ALOX5 (120609662): arachidonate 5-lipoxygenase [K00461; EC 1.13.11.34]
* BAD (120600645): bcl2-associated agonist of cell death [K02158]
* BCL2 (120584396): apoptosis regulator Bcl-2 [K02161]
* CASP3 (120618435): caspase-3 isoform X1 [K02187; EC 3.4.22.56]
* NFKB1 (120591230): nuclear factor NF-kappa-B p105 subunit isoform X1 [K02580]
* NFKBIB (120596238): NF-kappa-B inhibitor beta isoform X1 [K02581]
* TNF (120618944): tumor necrosis factor [K03156]
* TNFRSF1A (120611633): tumor necrosis factor receptor superfamily member 1A [K03158]
* CD40 (120603392): tumor necrosis factor receptor superfamily member 5 [K03160]
* CD40LG (120612438): CD40 ligand [K03161]
* TRAF6 (120606104): TNF receptor-associated factor 6 [K03175; EC 2.3.2.27]
* HSPA8 (120612399): heat shock cognate 71 kDa protein isoform X1 [K03283]
* HSPA1B (120618906): heat shock 70 kDa protein 1B [K03283]
* HSPA1A (120618910): heat shock 70 kDa protein 1A [K03283]
* 120618911: heat shock 70 kDa protein 1-like [K03283]
* 120582274: C-C chemokine receptor type 5 [K04180]
* MAPK1 (120606851): mitogen-activated protein kinase 1 isoform X1 [K04371; EC 2.7.11.24]
* MAPK3 (120620121): LOW QUALITY PROTEIN: mitogen-activated protein kinase 3 [K04371; EC 2.7.11.24]
* CASP8 (120587528): caspase-8 [K04398; EC 3.4.22.61]
* CASP9 (120585783): caspase-9 [K04399; EC 3.4.22.62]
* TAB1 (120603000): TGF-beta-activated kinase 1 and MAP3K7-binding protein 1 [K04403]
* TAB2 (120589386): TGF-beta-activated kinase 1 and MAP3K7-binding protein 2 isoform X1 [K04404]
* MAP3K7 (120595002): mitogen-activated protein kinase kinase kinase 7 isoform X1 [K04427; EC 2.7.11.25]
* MAP2K3 (120589895): dual specificity mitogen-activated protein kinase kinase 3 isoform X1 [K04432; EC 2.7.12.2]
* MAP2K6 (120600014): dual specificity mitogen-activated protein kinase kinase 6 isoform X1 [K04433; EC 2.7.12.2]
* MAPK10 (120588349): mitogen-activated protein kinase 10 isoform X1 [K04440; EC 2.7.11.24]
* MAPK8 (120609636): mitogen-activated protein kinase 8 isoform X1 [K04440; EC 2.7.11.24]
* MAPK9 (120616614): mitogen-activated protein kinase 9 isoform X1 [K04440; EC 2.7.11.24]
* MAPK13 (120597571): mitogen-activated protein kinase 13 [K04441; EC 2.7.11.24]
* MAPK14 (120597692): mitogen-activated protein kinase 14 isoform X1 [K04441; EC 2.7.11.24]
* MAPK12 (120602825): mitogen-activated protein kinase 12 isoform X1 [K04441; EC 2.7.11.24]
* MAPK11 (120602826): mitogen-activated protein kinase 11 isoform X1 [K04441; EC 2.7.11.24]
* JAK2 (120619063): tyrosine-protein kinase JAK2 [K04447; EC 2.7.10.2]
* AKT2 (120595669): RAC-beta serine/threonine-protein kinase isoform X1 [K04456; EC 2.7.11.1]
* AKT1 (120613959): RAC-alpha serine/threonine-protein kinase isoform X1 [K04456; EC 2.7.11.1]
* AKT3 (120619079): RAC-gamma serine/threonine-protein kinase isoform X1 [K04456; EC 2.7.11.1]
* CHUK (120609204): inhibitor of nuclear factor kappa-B kinase subunit alpha isoform X1 [K04467; EC 2.7.11.10]
* GNAO1 (120617299): LOW QUALITY PROTEIN: guanine nucleotide-binding protein G(o) subunit alpha [K04534]
* BCL2L1 (120603516): bcl-2-like protein 1 isoform X1 [K04570]
* GNAI2 (120582379): guanine nucleotide-binding protein G(i) subunit alpha-2 [K04630]
* GNAI3 (120584991): guanine nucleotide-binding protein G(i) subunit alpha-3 [K04630]
* GNAI1 (120591507): guanine nucleotide-binding protein G(i) subunit alpha-1 [K04630]
* IFNG (120604831): interferon gamma [K04687]
* STAT3 (120611101): signal transducer and activator of transcription 3 isoform X1 [K04692]
* SOCS1 (120620390): suppressor of cytokine signaling 1 [K04694]
* 120612220: E3 ubiquitin-protein ligase XIAP [K04725; EC 2.3.2.27]
* MYD88 (120586750): myeloid differentiation primary response protein MyD88 isoform X1 [K04729]
* IRAK1 (120605933): interleukin-1 receptor-associated kinase 1 [K04730; EC 2.7.11.1]
* IRAK4 (120618259): interleukin-1 receptor-associated kinase 4 isoform X1 [K04733; EC 2.7.11.1]
* NFKBIA (120620765): NF-kappa-B inhibitor alpha [K04734]
* RELA (120584840): transcription factor p65 [K04735]
* IFNGR1 (120615773): interferon gamma receptor 1 isoform X1 [K05132]
* IFNGR2 (120598794): interferon gamma receptor 2 isoform X1 [K05133]
* IL10RA (120622040): interleukin-10 receptor subunit alpha isoform X1 [K05134]
* IL10RB (120598868): interleukin-10 receptor subunit beta [K05135]
* LY96 (120585510): lymphocyte antigen 96 isoform X1 [K05400]
* IL12A (120598918): interleukin-12 subunit alpha [K05406]
* IL12B (120614142): interleukin-12 subunit beta [K05425]
* IL10 (120618001): interleukin-10 isoform X1 [K05443]
* LAMC1 (120617578): laminin subunit gamma-1 [K05635]
* LAMB1 (120591582): laminin subunit beta-1 isoform X1 [K05636]
* LAMA1 (120588351): laminin subunit alpha-1 isoform X1 [K05637]
* LAMA2 (120592323): laminin subunit alpha-2 [K05637]
* ITGB1 (120584124): integrin beta-1 [K05719]
* LAMA3 (120587525): laminin subunit alpha-3 isoform X1 [K06240]
* LAMA5 (120603402): laminin subunit alpha-5 [K06240]
* LAMA4 (120608707): laminin subunit alpha-4 isoform X1 [K06241]
* LAMB2 (120582328): laminin subunit beta-2 isoform X1 [K06243]
* LAMB3 (120608483): laminin subunit beta-3 [K06244]
* LAMB4 (120591580): laminin subunit beta-4 isoform X1 [K06245]
* LAMC2 (120617572): laminin subunit gamma-2 [K06246]
* LAMC3 (120602714): LOW QUALITY PROTEIN: laminin subunit gamma-3 [K06247]
* PDPK1 (120620273): 3-phosphoinositide-dependent protein kinase 1 isoform X1 [K06276; EC 2.7.11.1]
* ITGA6 (120597205): integrin alpha-6 isoform X1 [K06485]
* 120597570: HLA class II histocompatibility antigen, DR alpha chain [K06752]
* 120597603: HLA class II histocompatibility antigen, DP beta 1 chain-like [K06752]
* 120597605: HLA class II histocompatibility antigen, DO beta chain [K06752]
* 120597654: HLA class II histocompatibility antigen, DO alpha chain isoform X1 [K06752]
* 120597655: HLA class II histocompatibility antigen, DQ beta 1 chain-like isoform X1 [K06752]
* 120597657: HLA class II histocompatibility antigen, DM alpha chain isoform X1 [K06752]
* 120597658: HLA class II histocompatibility antigen, DM beta chain [K06752]
* 120597659: boLa class II histocompatibility antigen, DQB*0101 beta chain-like isoform X1 [K06752]
* 120597661: HLA class II histocompatibility antigen, DQ alpha 2 chain-like [K06752]
* 120597662: HLA class II histocompatibility antigen, DO beta chain-like [K06752]
* 120597678: LOW QUALITY PROTEIN: DLA class II histocompatibility antigen, DR-1 beta chain-like [K06752]
* 120597680: HLA class II histocompatibility antigen, DQ alpha 2 chain-like [K06752]
* IKBKB (120595665): inhibitor of nuclear factor kappa-B kinase subunit beta isoform X1 [K07209; EC 2.7.11.10]
* IKBKG (120605919): NF-kappa-B essential modulator isoform X1 [K07210]
* CIITA (120620383): MHC class II transactivator isoform X1 [K08060; EC 2.7.11.1]
* 120597089: cytochrome c [K08738]
* 120602359: cytochrome c [K08738]
* PPIF (120609581): peptidyl-prolyl cis-trans isomerase F, mitochondrial [K09565; EC 5.2.1.8]
* TLR2 (120613273): toll-like receptor 2 [K10159]
* TLR4 (120605781): toll-like receptor 4 isoform X1 [K10160]
* JAK1 (120583126): tyrosine-protein kinase JAK1 [K11217; EC 2.7.10.2]
* TYK2 (120610872): non-receptor tyrosine-protein kinase TYK2 [K11219; EC 2.7.10.2]
* STAT1 (120587473): signal transducer and activator of transcription 1-alpha/beta [K11220]
* LDLR (120610833): low-density lipoprotein receptor [K12473]
* NOS2 (120620943): nitric oxide synthase, inducible [K13241; EC 1.14.13.39]
* TGFB1 (120586591): transforming growth factor beta-1 proprotein [K13375]
* TGFB2 (120619172): transforming growth factor beta-2 proprotein isoform X1 [K13376]
* TGFB3 (120619522): transforming growth factor beta-3 proprotein [K13377]
* BIRC3 (120618083): baculoviral IAP repeat-containing protein 3 [K16060]
* BIRC2 (120618084): baculoviral IAP repeat-containing protein 2 [K16060]
* BIRC7 (120603982): LOW QUALITY PROTEIN: baculoviral IAP repeat-containing protein 7 [K16061]
* PIK3CG (120591586): phosphatidylinositol 4,5-bisphosphate 3-kinase catalytic subunit gamma isoform [K21289; EC 2.7.1.153]
* PIK3R6 (120589723): phosphoinositide 3-kinase regulatory subunit 6 isoform X1 [K21290]
* PIK3R5 (120589726): phosphoinositide 3-kinase regulatory subunit 5 isoform X1 [K21290]

The pathway described above: Toxoplasmosis - Pteropus vampyrus (Indian flying fox)
KEGG pathway pgig05145
Class: Human Diseases > Infectious disease: parasitic
